autoinducer AI-2 biosynthesis II (Vibrio) in an organism or community that the file does not name
Subsystem of output_pathwaytools_IAI1 (PaulineGHG/aucomana), a genome-scale metabolic model of an organism or community that the file does not name. It holds 4 reactions and 2 genes.

1. 5'-methylthioadenosine/S-adenosylhomocysteine nucleosidase (ADENOSYLHOMOCYSTEINE-NUCLEOSIDASE-RXN)
   S-adenosyl-L-homocysteine + H2O -> S-ribosyl-L-homocysteine + adenine  (cytosol)
   Genes: ECIAI1_0158

2. S-ribosylhomocysteinase (RIBOSYLHOMOCYSTEINASE-RXN)
   S-ribosyl-L-homocysteine -> L-homocysteine + autoinducer 2  (cytosol)
   Genes: ECIAI1_2782

3. RXN-10016
   autoinducer 2 -> (2S,4S)-2-methyl-2,4-dihydroxydihydrofuran-3-one  (cytosol)

4. RXN-10018
   (2S,4S)-2-methyl-2,4-dihydroxydihydrofuran-3-one + H2O -> (2S,4S)-2-methyl-2,3,3,4-tetrahydroxytetrahydrofuran  (cytosol)